Model Exported from COBRA Toolbox (emilpaulitz/PCM): MetaCyc:L-homoserine biosynthesis
Organism: an organism or community that the file does not name
6 reactions and 4 genes.

1. ATP:L-aspartate 4-phosphotransferase (R00480_EXP_1), EC 2.7.2.4
   Adenosine 5-triphosphate + Aspartate → Adenosine 5-diphosphate + Aspartyl-4-phosphate  (chloroplast)
   Genes: ATBur_0_1G37760

2. L-Aspartate-4-semialdehyde:NADP+ oxidoreductase (phosphorylating) (reversible) (R02291_REV), EC 1.2.1.11
   NADPH + H+, proton + Aspartyl-4-phosphate → NADP+ + Orthophosphate + Aspartate 4-semialdehyde  (chloroplast)

3. L-Aspartate-4-semialdehyde:NADP+ oxidoreductase (phosphorylating) (R02291), EC 1.2.1.11
   NADP+ + Orthophosphate + Aspartate 4-semialdehyde → NADPH + H+, proton + Aspartyl-4-phosphate  (chloroplast)

4. ATP:L-aspartate 4-phosphotransferase (R00480_EXP_2), EC 2.7.2.4
   Adenosine 5-triphosphate + Aspartate → Adenosine 5-diphosphate + Aspartyl-4-phosphate  (chloroplast)
   Genes: ATBur_0_3G11090

5. ATP:L-aspartate 4-phosphotransferase (R00480_EXP_3), EC 2.7.2.4
   Adenosine 5-triphosphate + Aspartate → Adenosine 5-diphosphate + Aspartyl-4-phosphate  (chloroplast)
   Genes: ATBur_0_4G27040

6. ATP:L-aspartate 4-phosphotransferase (R00480_EXP_4), EC 2.7.2.4
   Adenosine 5-triphosphate + Aspartate → Adenosine 5-diphosphate + Aspartyl-4-phosphate  (chloroplast)
   Genes: ATBur_0_5G21210